Model Exported from COBRA Toolbox (emilpaulitz/PCM): MetaCyc:L-citrulline biosynthesis
Organism: an organism or community that the file does not name
12 reactions and 6 genes.

1. L-glutamine amidohydrolase, EC 1.4.7.1, 2.6.1.85, 6.3.4.2, 6.3.5.5
   H2O, water + Glutamine + 2.94863 prot_G00532 => Glutamate + Ammonia  (chloroplast)
   Genes: ATTanz_1_2G28430

2. L-ornithine:2-oxo-acid aminotransferase (reversible), EC 2.6.1.13
   Glutamate + L-glutamic + 0.447034 prot_standard => alpha-Ketoglutarate, 2-Oxoglutarate + L-Ornithine + H+, proton  (chloroplast)
   Note: Evidence and GPR from Uniprot or BRENDA

3. L-ornithine:2-oxo-acid aminotransferase, EC 2.6.1.13
   alpha-Ketoglutarate, 2-Oxoglutarate + L-Ornithine + H+, proton + 0.447034 prot_standard => Glutamate + L-glutamic  (chloroplast)
   Note: Evidence and GPR from Uniprot or BRENDA

4. (spontaneous)
   L-glutamic => H2O, water + H+, proton + (S)-1-pyrroline-5-carboxylate  (chloroplast)

5. L-glutamine amidohydrolase, EC 1.4.7.1, 2.6.1.85, 6.3.4.2, 6.3.5.5
   H2O, water + Glutamine + 5.082 prot_G00490 => Glutamate + Ammonia  (chloroplast)
   Genes: ATTanz_1_2G40430

6. L-glutamine amidohydrolase, EC 1.4.7.1, 2.6.1.85, 6.3.4.2, 6.3.5.5
   H2O, water + Glutamine + 5.05549 prot_G01377 => Glutamate + Ammonia  (chloroplast)
   Genes: ATTanz_1_5G13010

7. L-glutamine amidohydrolase, EC 1.4.7.1, 2.6.1.85, 6.3.4.2, 6.3.5.5
   H2O, water + Glutamine + 6.92431 prot_G01262 => Glutamate + Ammonia  (chloroplast)
   Genes: ATTanz_1_5G53180

8. L-arginine amidinohydrolase, EC 3.5.3.1
   H2O, water + L-Arginine + 0.00931979 prot_Q9ZPF5 => L-Ornithine + Urea  (chloroplast)
   Genes: At4g08870
   Note: Imported from aragem model, gpr from Uniprot

9. L-arginine amidinohydrolase (reversible), EC 3.5.3.1
   L-Ornithine + Urea + 0.00931979 prot_Q9ZPF5 => H2O, water + L-Arginine  (chloroplast)
   Genes: At4g08870
   Note: Imported from aragem model, gpr from Uniprot

10. (spontaneous) (reversible)
   H2O, water + H+, proton + (S)-1-pyrroline-5-carboxylate => L-glutamic  (chloroplast)

11. Carbamoyl-phosphate:L-ornithine carbamoyltransferase, EC 2.1.3.3
   L-Ornithine + Carbamoyl phosphate + 0.0126737 prot_G00050 => Orthophosphate + L-Citrulline  (chloroplast)
   Genes: ATTanz_1_1G67150

12. Carbamoyl-phosphate:L-ornithine carbamoyltransferase (reversible), EC 2.1.3.3
   Orthophosphate + L-Citrulline + 0.105614 prot_G00050 => L-Ornithine + Carbamoyl phosphate  (chloroplast)
   Genes: ATTanz_1_1G67150